AGORA2 Capnocytophaga sp oral taxon 338 str F0234: Valine, leucine, and isoleucine metabolism
Organism: Capnocytophaga sp oral taxon 338 str F0234
19 reactions and 8 genes.

1. (S)-2-methylbutanoyl-CoA:enzyme N6-(dihydrolipoyl)lysine S-(2-methylbutanoyl)transferase (2MEBCOADH), EC 2.3.1.168
   2-methylbutanoyl-CoA(4-) + dihydrolipoamide ⇌ S-(2-Methylbutanoyl)-dihydrolipoamide + CoA  (cytosol)
   Genes: HMPREF9071_RS08680

2. 3-methylbutanoyl-CoA:enzyme N6-(dihydrolipoyl)lysine (3MEBCOADH), EC 2.3.1.168
   dihydrolipoamide + Isovaleryl-CoA ⇌ S-(2-Methylbutanoyl)-dihydrolipoamide + CoA  (cytosol)
   Genes: HMPREF9071_RS08680

3. LPAMMBT2, EC 1.2.4.4
   2-Methyl-1-hydroxybutyl-TPP + lipoamide ⇌ S-(2-Methylbutanoyl)-dihydrolipoamide + Thiamine diphosphate  (cytosol)
   Genes: HMPREF9071_RS10740 and HMPREF9071_RS10740

4. Branched-chain alpha-keto acid dehydrogenase, E1 component, beta subunit (EC 1.2.4.4) (3MOBDC2)
   3-methyl-2-oxobutanoate + H+ + Thiamine diphosphate → 2-Methyl-1-hydroxypropyl-TPP + CO2  (cytosol)
   Genes: HMPREF9071_RS10740 and HMPREF9071_RS10740

5. LPAMMPT, EC 1.2.4.4
   2-Methyl-1-hydroxypropyl-TPP + lipoamide ⇌ S-(2-Methylpropanoyl)-dihydrolipoamide + Thiamine diphosphate  (cytosol)
   Genes: HMPREF9071_RS10740 and HMPREF9071_RS10740

6. 2-methylpropanoyl-coa[c]:enzyme N6-(dihydrolipoyl)lysine (DHLCOALT), EC 2.3.1.168
   dihydrolipoamide + isobutyryl-CoA(4-) ⇌ S-(2-Methylpropanoyl)-dihydrolipoamide + CoA  (cytosol)
   Genes: HMPREF9071_RS08680

7. 3 methyl 2 oxopentanoate decarboxylase (3MOPDC2), EC 1.2.4.4
   3-methyl-2-oxopentanoate + H+ + Thiamine diphosphate → 2-Methyl-1-hydroxybutyl-TPP + CO2  (cytosol)
   Genes: HMPREF9071_RS10740 and HMPREF9071_RS10740

8. 4-methyl-2-oxopentanoate decarboxylase (4MOPDC2), EC 1.2.4.4
   4-methyl-2-oxopentanoate + H+ + Thiamine diphosphate → 3-Methyl-1-hydroxybutyl-TPP + CO2  (cytosol)
   Genes: HMPREF9071_RS10740 and HMPREF9071_RS10740

9. LPAMMBT, EC 1.2.4.4
   3-Methyl-1-hydroxybutyl-TPP + lipoamide ⇌ S-(3-Methylbutanoyl)-dihydrolipoamide + Thiamine diphosphate  (cytosol)
   Genes: HMPREF9071_RS10740 and HMPREF9071_RS10740

10. pyruvatethiamin diphosphate acetaldehydetransferase (ACLS_a), EC 2.2.1.6
   H+ + Pyruvate + Thiamine diphosphate → CO2 + Hydroxy ethyl Thiamin diphosphate  (cytosol)
   Genes: HMPREF9071_RS03970 and HMPREF9071_RS06045

11. Lipoamide synthase (LPAMS), EC 1.2.4.1
   S-Acetyldihydrolipoamide + Thiamine diphosphate → Hydroxy ethyl Thiamin diphosphate + lipoamide  (cytosol)
   Genes: HMPREF9071_RS06045 and HMPREF9071_RS03970

12. (S)-2-methylbutanoyl-CoA:oxygen 2,3-oxidoreductase (ACOAD20), EC 1.3.8.1
   2 2-methylbutanoyl-CoA(4-) + O2 → 2 2-methylcrotonoyl-CoA(4-) + 2 H2O  (cytosol)
   Genes: HMPREF9071_RS10380

13. acyl-CoA dehydrogenase (Isobutiryl-CoA) (ACOADH2), EC 1.3.8.1
   2 isobutyryl-CoA(4-) + O2 → 2 2-Methylprop-2-enoyl-CoA + 2 H2O  (cytosol)
   Genes: HMPREF9071_RS10380

14. Isoleucine Transaminase (ILETA), EC 2.6.1.42
   2-Oxoglutarate + L-isoleucine ⇌ 3-methyl-2-oxopentanoate + L-glutamate  (cytosol)
   Genes: HMPREF9071_RS07545

15. Leucine Transaminase (LEUTA), EC 2.6.1.42, 2.6.1.6, 2.6.1.67
   2-Oxoglutarate + L-leucine ⇌ 4-methyl-2-oxopentanoate + L-glutamate  (cytosol)
   Genes: HMPREF9071_RS07545

16. Valine Transaminase (VALTA), EC 2.6.1.42, 2.6.1.6
   2-Oxoglutarate + L-valine ⇌ 3-methyl-2-oxobutanoate + L-glutamate  (cytosol)
   Genes: HMPREF9071_RS07545

17. Leucine oxidation by gut bacteria (LEUO)
   2 H2O + 3 L-leucine → CO2 + 2 Isocaproate + Isovalerate, 3-Methylbutanoate + 3 Ammonium  (cytosol)

18. Methylcrotonyl-CoA carboxylase (MCCCr), EC 6.4.1.4
   3-methylbut-2-enoyl-CoA(4-) + ATP + Bicarbonate ⇌ trans-3-methylglutaconyl-CoA(5-) + ADP + H+ + phosphate  (cytosol)
   Genes: unknown gene and HMPREF9071_RS10915

19. (S)-3-Hydroxy-3-methylglutaryl-CoA hydro-lyase (MGCOAH), EC 4.2.1.18
   Hydroxymethylglutaryl-CoA ⇌ trans-3-methylglutaconyl-CoA(5-) + H2O  (cytosol)
   Genes: HMPREF9071_RS04490